Metabolic pathways - Pseudomonas azotoformans (part 4 of 9)
KEGG pathway pazo01100
Organism: Pseudomonas azotoformans (Prokaryotes > Bacteria > other Gammaproteobacteria > Pseudomonas)
Genes are placed on KEGG's reference pathway by orthology. The organism may not use every step.

Hydroxyproline degradation, trans-4-hydroxy-L-proline => 2-oxoglutarate (module M00948, complete in this genome)
(3) 1-Pyrroline-4-hydroxy-2-carboxylate <=> 2,5-Dioxopentanoate. 1-Pyrroline-4-hydroxy-2-carboxylate + H2O <=> 2,5-Dioxopentanoate + Ammonia (R02280, EC 3.5.4.22). Catalysed by 1-pyrroline-4-hydroxy-2-carboxylate deaminase: AYR47_23120.
(4) 2,5-Dioxopentanoate <=> 2-Oxoglutarate. 2,5-Dioxopentanoate + NADP+ + H2O <=> 2-Oxoglutarate + NADPH + H+ (R00264, EC 1.2.1.26). Catalysed by 2,5-dioxopentanoate dehydrogenase: AYR47_18585, AYR47_23125.

Guanine ribonucleotide degradation, GMP => Urate (module M00959, complete in this genome)
(1) GMP <=> Guanosine. GMP + H2O <=> Guanosine + Orthophosphate (R01227, EC 3.1.3.5, 3.1.3.-). Catalysed by 5'-nucleotidase: AYR47_15720; 5'/3'-nucleotidase: AYR47_13695; GMP/IMP 5'-nucleotidase: AYR47_08460.
(2) Guanosine <=> Guanine. Guanosine + Orthophosphate <=> Guanine + alpha-D-Ribose 1-phosphate (R02147, EC 2.4.2.1). Catalysed by purine-nucleoside/S-methyl-5'-thioadenosine phosphorylase / adenosine deaminase: AYR47_10780, AYR47_11190; purine/pyrimidine-nucleoside phosphorylase: AYR47_28680.
(3) Guanine <=> Xanthine. Guanine + H2O <=> Xanthine + Ammonia (R01676, EC 3.5.4.3). Catalysed by guanine deaminase: AYR47_08140, AYR47_29765.
(4) Xanthine <=> Urate. Reaction R02103 (AYR47_02810, AYR47_02815, AYR47_29750, AYR47_29755, AYR47_02820), as in step 7 of module M00958.

UDP-MurNAc biosynthesis, anhMurNAc => UDP-MurNAc (module M00996, complete in this genome)
(1) 1,6-Anhydro-N-acetyl-beta-muramate <=> N-Acetylmuramic acid 6-phosphate. ATP + 1,6-Anhydro-N-acetyl-beta-muramate + H2O <=> ADP + N-Acetylmuramic acid 6-phosphate (R12755, EC 2.7.1.170). Catalysed by anhydro-N-acetylmuramic acid kinase: AYR47_03895.
(2) N-Acetylmuramic acid 6-phosphate <=> N-Acetylmuramate. N-Acetylmuramic acid 6-phosphate + H2O <=> N-Acetylmuramate + Orthophosphate (R11785, EC 3.1.3.105). Catalysed by N-acetyl-D-muramate 6-phosphate phosphatase: AYR47_15345.
(3) N-Acetylmuramate <=> N-Acetylmuramic acid alpha-1-phosphate. N-Acetylmuramate + ATP <=> N-Acetylmuramic acid alpha-1-phosphate + ADP (R11024, EC 2.7.1.221). Catalysed by N-acetylmuramate 1-kinase: AYR47_04050.
(4) N-Acetylmuramic acid alpha-1-phosphate <=> UDP-N-acetylmuramate. N-Acetylmuramic acid alpha-1-phosphate + UTP <=> UDP-N-acetylmuramate + Diphosphate (R11025, EC 2.7.7.99). Catalysed by N-acetyl-alpha-D-muramate 1-phosphate uridylyltransferase: AYR47_04045.

Serine biosynthesis, glycerate-3P => serine (module M00020, complete in this genome)
(1) 3-Phospho-D-glycerate <=> 3-Phosphonooxypyruvate. 3-Phospho-D-glycerate + NAD+ <=> 3-Phosphonooxypyruvate + NADH + H+ (R01513, EC 1.1.1.95). Catalysed by D-3-phosphoglycerate dehydrogenase / 2-oxoglutarate reductase: AYR47_05330.
(2) 3-Phosphonooxypyruvate <=> O-Phospho-L-serine. O-Phospho-L-serine + 2-Oxoglutarate <=> 3-Phosphonooxypyruvate + L-Glutamate (R04173, EC 2.6.1.52). Catalysed by phosphoserine aminotransferase: AYR47_15370.
(3) O-Phospho-L-serine <=> L-Serine. O-Phospho-L-serine + H2O <=> L-Serine + Orthophosphate (R00582, EC 3.1.3.3). Catalysed by phosphoserine phosphatase: AYR47_09715; phosphoserine / homoserine phosphotransferase: thrH.

Phenylalanine biosynthesis, chorismate => phenylpyruvate => phenylalanine (module M00024, complete in this genome)
(1) Chorismate <=> Prephenate (R01715, EC 5.4.99.5). Catalysed by chorismate mutase: AYR47_08865; chorismate mutase / prephenate dehydratase: AYR47_15375.
(2) Prephenate <=> Phenylpyruvate. Prephenate <=> Phenylpyruvate + H2O + CO2 (R01373, EC 4.2.1.51, 4.2.1.91). Catalysed by cyclohexadienyl dehydratase: AYR47_14835; chorismate mutase / prephenate dehydratase: AYR47_15375.
(3) Phenylpyruvate <=> L-Phenylalanine. L-Phenylalanine + 2-Oxoglutarate <=> Phenylpyruvate + L-Glutamate (R00694, EC 2.6.1.1, 2.6.1.57, 2.6.1.9). Catalysed by aspartate aminotransferase: AYR47_17325, AYR47_21555; aspartate aminotransferase: AYR47_29000; histidinol-phosphate aminotransferase: AYR47_01530, AYR47_11795, AYR47_15380; aromatic-amino-acid transaminase: AYR47_27615.

C10-C20 isoprenoid biosynthesis, bacteria (module M00364, complete in this genome)
(1) Dimethylallyl diphosphate + Isopentenyl diphosphate <=> Geranyl diphosphate. Dimethylallyl diphosphate + Isopentenyl diphosphate <=> Diphosphate + Geranyl diphosphate (R01658, EC 2.5.1.1). Catalysed by geranylgeranyl diphosphate synthase, type II: AYR47_03440.
(2) Geranyl diphosphate + Isopentenyl diphosphate <=> trans,trans-Farnesyl diphosphate. Geranyl diphosphate + Isopentenyl diphosphate <=> Diphosphate + trans,trans-Farnesyl diphosphate (R02003, EC 2.5.1.10). Catalysed by geranylgeranyl diphosphate synthase, type II: AYR47_03440.
(3) trans,trans-Farnesyl diphosphate + Isopentenyl diphosphate <=> Geranylgeranyl diphosphate. trans,trans-Farnesyl diphosphate + Isopentenyl diphosphate <=> Diphosphate + Geranylgeranyl diphosphate (R02061, EC 2.5.1.29). Catalysed by geranylgeranyl diphosphate synthase, type II: AYR47_03440.

Tyrosine biosynthesis, chorismate => arogenate => tyrosine (module M00040, complete in this genome)
(1) Chorismate <=> Prephenate. Reaction R01715 (AYR47_08865, AYR47_15375), as in step 1 of module M00024.
(2) Prephenate <=> L-Arogenate. Oxaloacetate + L-Arogenate <=> L-Aspartate + Prephenate (R01731, EC 2.6.1.57). Catalysed by aromatic-amino-acid transaminase: AYR47_27615.
(3) L-Arogenate <=> L-Tyrosine. L-Arogenate + NAD+ <=> L-Tyrosine + CO2 + NADH + H+ (R00732, EC 1.3.1.43). Catalysed by cyclohexadieny/prephenate dehydrogenase / 3-phosphoshikimate 1-carboxyvinyltransferase: AYR47_15385.

Proline biosynthesis, glutamate => proline (module M00015, complete in this genome)
(1) L-Glutamate <=> L-Glutamyl 5-phosphate. ATP + L-Glutamate <=> ADP + L-Glutamyl 5-phosphate (R00239, EC 2.7.2.11). Catalysed by glutamate 5-kinase: AYR47_01710.
(2) L-Glutamyl 5-phosphate <=> L-Glutamate 5-semialdehyde. L-Glutamate 5-semialdehyde + Orthophosphate + NADP+ <=> L-Glutamyl 5-phosphate + NADPH + H+ (R03313, EC 1.2.1.41). Catalysed by glutamate-5-semialdehyde dehydrogenase: AYR47_03225.
(3) L-Glutamate 5-semialdehyde <=> (S)-1-Pyrroline-5-carboxylate. L-Glutamate 5-semialdehyde <=> (S)-1-Pyrroline-5-carboxylate + H2O (R03314). Non-enzymatic.
(4) (S)-1-Pyrroline-5-carboxylate <=> L-Proline. L-Proline + NADP+ <=> (S)-1-Pyrroline-5-carboxylate + NADPH + H+ (R01251, EC 1.5.1.2). Catalysed by pyrroline-5-carboxylate reductase: AYR47_04990, AYR47_23470.

UDP-Glc biosynthesis, Glc => UDP-Glc (module M00549, complete in this genome)
(1) alpha-D-Glucose <=> alpha-D-Glucose 6-phosphate. ATP + alpha-D-Glucose <=> ADP + alpha-D-Glucose 6-phosphate (R01786, EC 2.7.1.2). Catalysed by glucokinase: AYR47_00725.
(2) alpha-D-Glucose 6-phosphate <=> D-Glucose 1-phosphate. D-Glucose 1-phosphate <=> alpha-D-Glucose 6-phosphate (R00959, EC 5.4.2.2). Catalysed by phosphoglucomutase: AYR47_22015.
(3) D-Glucose 1-phosphate <=> UDP-glucose. UTP + D-Glucose 1-phosphate <=> Diphosphate + UDP-glucose (R00289, EC 2.7.7.9). Catalysed by UTP--glucose-1-phosphate uridylyltransferase: AYR47_22775.

Betaine biosynthesis, choline => betaine (module M00555, complete in this genome)
(1) Choline <=> Betaine aldehyde. Choline + Acceptor <=> Betaine aldehyde + Reduced acceptor (R01025, EC 1.1.99.1). Catalysed by choline dehydrogenase: AYR47_04590.
(2) Betaine aldehyde <=> Betaine. Betaine aldehyde + NAD+ + H2O <=> Betaine + NADH + 2 H+ (R02565, EC 1.2.1.8). Catalysed by betaine-aldehyde dehydrogenase: AYR47_04585, AYR47_14770, AYR47_20510. Alternatively: Betaine aldehyde + NADP+ + H2O <=> Betaine + NADPH + 2 H+ (R02566, EC 1.2.1.8). Catalysed by betaine-aldehyde dehydrogenase: AYR47_04585, AYR47_14770, AYR47_20510.

Phosphatidylethanolamine (PE) biosynthesis, PA => PS => PE (module M00093, complete in this genome)
(1) Phosphatidate <=> CDP-diacylglycerol. CTP + Phosphatidate <=> Diphosphate + CDP-diacylglycerol (R01799, EC 2.7.7.41). Catalysed by phosphatidate cytidylyltransferase: AYR47_06730, AYR47_13580.
(2) CDP-diacylglycerol <=> Phosphatidylserine. CDP-diacylglycerol + L-Serine <=> CMP + Phosphatidylserine (R01800, EC 2.7.8.8). Catalysed by CDP-diacylglycerol---serine O-phosphatidyltransferase: pssA (AYR47_21780); CDP-diacylglycerol---serine O-phosphatidyltransferase: AYR47_01990.
(3) Phosphatidylserine <=> Phosphatidylethanolamine. Phosphatidylserine <=> Phosphatidylethanolamine + CO2 (R02055, EC 4.1.1.65). Catalysed by phosphatidylserine decarboxylase: AYR47_09720.

Arginine biosynthesis, ornithine => arginine (module M00844, complete in this genome)
(1) Carbamoyl phosphate + L-Ornithine <=> L-Citrulline. Carbamoyl phosphate + L-Ornithine <=> Orthophosphate + L-Citrulline (R01398, EC 2.1.3.3). Catalysed by ornithine carbamoyltransferase: AYR47_13020, AYR47_31295.
(2) L-Citrulline + L-Aspartate <=> N-(L-Arginino)succinate. ATP + L-Citrulline + L-Aspartate <=> AMP + Diphosphate + N-(L-Arginino)succinate (R01954, EC 6.3.4.5). Catalysed by argininosuccinate synthase: AYR47_13065.
(3) N-(L-Arginino)succinate <=> L-Arginine + Fumarate. N-(L-Arginino)succinate <=> Fumarate + L-Arginine (R01086, EC 4.3.2.1). Catalysed by argininosuccinate lyase: AYR47_05855, AYR47_24645, AYR47_30655.

Cysteine biosynthesis, serine => cysteine (module M00021, complete in this genome)
(1) L-Serine <=> O-Acetyl-L-serine. L-Serine + Acetyl-CoA <=> O-Acetyl-L-serine + CoA (R00586, EC 2.3.1.30). Catalysed by serine O-acetyltransferase: AYR47_08290, AYR47_29915.
(2) O-Acetyl-L-serine + Hydrogen sulfide <=> L-Cysteine. O-Acetyl-L-serine + Hydrogen sulfide <=> L-Cysteine + Acetate (R00897, EC 2.5.1.47). Catalysed by cysteine synthase: AYR47_13910, AYR47_14965, AYR47_29910.

Cysteine biosynthesis, homocysteine + serine => cysteine (module M00338, complete in this genome)
(1) L-Serine + L-Homocysteine <=> L-Cystathionine. L-Serine + L-Homocysteine <=> L-Cystathionine + H2O (R01290, EC 4.2.1.22). Catalysed by cystathionine beta-synthase: AYR47_23525.
(2) L-Cystathionine <=> L-Cysteine. L-Cystathionine + H2O <=> L-Cysteine + Ammonia + 2-Oxobutanoate (R01001, EC 4.4.1.1). Catalysed by cystathionine gamma-lyase: AYR47_23530.

Glutathione biosynthesis, glutamate => glutathione (module M00118, complete in this genome)
(1) L-Glutamate <=> gamma-L-Glutamyl-L-cysteine. ATP + L-Glutamate + L-Cysteine <=> ADP + Orthophosphate + gamma-L-Glutamyl-L-cysteine (R00894, EC 6.3.2.2). Catalysed by glutamate---cysteine ligase: AYR47_08350.
(2) gamma-L-Glutamyl-L-cysteine <=> Glutathione. ATP + gamma-L-Glutamyl-L-cysteine + Glycine <=> ADP + Orthophosphate + Glutathione (R00497, EC 6.3.2.3). Catalysed by glutathione synthase: AYR47_04935.

Anthranilate degradation, anthranilate => catechol (module M00637, complete in this genome)
(1) Anthranilate <=> Catechol. Anthranilate + Oxygen + NADH + H+ <=> Catechol + Ammonia + CO2 + NAD+ (R00823, EC 1.14.12.1). Catalysed by anthranilate 1,2-dioxygenase (deaminating, decarboxylating) large subunit: AYR47_01860; anthranilate 1,2-dioxygenase (deaminating, decarboxylating) small subunit: AYR47_01865; anthranilate 1,2-dioxygenase reductase component: antC (AYR47_01870). Alternatively: Anthranilate + Oxygen + NADPH + H+ <=> Catechol + Ammonia + CO2 + NADP+ (R00825, EC 1.14.12.1). Catalysed by anthranilate 1,2-dioxygenase (deaminating, decarboxylating) large subunit: AYR47_01860; anthranilate 1,2-dioxygenase (deaminating, decarboxylating) small subunit: AYR47_01865; anthranilate 1,2-dioxygenase reductase component: antC.

Proline degradation, proline => glutamate (module M00970, complete in this genome)
(1) L-Proline <=> (S)-1-Pyrroline-5-carboxylate. L-Proline + Quinone <=> (S)-1-Pyrroline-5-carboxylate + Hydroquinone (R01253, EC 1.5.5.2). Catalysed by RHH-type transcriptional regulator, proline utilization regulon repressor / proline dehydrogenase / delta 1-pyrroline-5-carboxylate dehydrogenase: putA (AYR47_09450).
(2) (S)-1-Pyrroline-5-carboxylate <=> L-Glutamate 5-semialdehyde. L-Glutamate 5-semialdehyde <=> (S)-1-Pyrroline-5-carboxylate + H2O (R03314). Non-enzymatic.
(3) L-Glutamate 5-semialdehyde <=> L-Glutamate. L-Glutamate 5-semialdehyde + NADP+ + H2O <=> L-Glutamate + NADPH + H+ (R13148, EC 1.2.1.88). Catalysed by RHH-type transcriptional regulator, proline utilization regulon repressor / proline dehydrogenase / delta 1-pyrroline-5-carboxylate dehydrogenase: putA.

GDP-L-Fuc biosynthesis, GDP-Man => GDP-L-Fuc (module M01016, complete in this genome)
(1) GDP-mannose <=> GDP-4-dehydro-6-deoxy-D-mannose. GDP-mannose <=> GDP-4-dehydro-6-deoxy-D-mannose + H2O (R00888, EC 4.2.1.47). Catalysed by GDPmannose 4,6-dehydratase: AYR47_19480.
(2) GDP-4-dehydro-6-deoxy-D-mannose <=> GDP-L-fucose. GDP-L-fucose + NADP+ <=> GDP-4-dehydro-6-deoxy-D-mannose + NADPH + H+ (R05692, EC 1.1.1.271). Catalysed by GDP-L-fucose synthase: AYR47_19485.

Cobalamin biosynthesis, aerobic, uroporphyrinogen III => precorrin 2 => cobyrinate a,c-diamide (module M00925, partly present)
(1) Uroporphyrinogen III <=> Precorrin 2. Reaction R03194 (AYR47_25505, AYR47_29845, AYR47_05835), as in step 6 of module M00846.
(2) Precorrin 2 <=> Precorrin 3A. S-Adenosyl-L-methionine + Precorrin 2 <=> S-Adenosyl-L-homocysteine + Precorrin 3A + H+ (R03948, EC 2.1.1.130). Catalysed by precorrin-2/cobalt-factor-2 C20-methyltransferase: AYR47_10215.
(3) Precorrin 3A <=> Precorrin 3B. Precorrin 3A + Oxygen + NADH + H+ <=> Precorrin 3B + NAD+ + H2O (R05217, EC 1.14.13.83). Catalysed by precorrin-3B synthase: AYR47_10205.
(4) Precorrin 3B <=> Precorrin 4. S-Adenosyl-L-methionine + Precorrin 3B <=> S-Adenosyl-L-homocysteine + Precorrin 4 (R05180, EC 2.1.1.131). Catalysed by cobalt-precorrin 5A hydrolase / cobalt-factor III methyltransferase / precorrin-3B C17-methyltransferase: AYR47_10220.
(5) Precorrin 4 <=> Precorrin 5. S-Adenosyl-L-methionine + Precorrin 4 <=> S-Adenosyl-L-homocysteine + Precorrin 5 (R05181, EC 2.1.1.133). Catalysed by precorrin-4/cobalt-precorrin-4 C11-methyltransferase: AYR47_20165.
(6) Precorrin 5 <=> Precorrin 6X. Precorrin 6X + Acetate + S-Adenosyl-L-homocysteine <=> Precorrin 5 + S-Adenosyl-L-methionine + H2O (R05219, EC 2.1.1.152). Catalysed by precorrin-6A synthase: AYR47_18930.
(7) Precorrin 6X <=> Precorrin 6Y. Precorrin 6Y + NADP+ <=> Precorrin 6X + NADPH + H+ (R05150, EC 1.3.1.54). Catalysed by precorrin-6A/cobalt-precorrin-6A reductase: AYR47_10195.
(8) Precorrin 6Y <=> Precorrin 8X. 2 S-Adenosyl-L-methionine + Precorrin 6Y <=> 2 S-Adenosyl-L-homocysteine + Precorrin 8X + CO2 (R05149, EC 2.1.1.132). Catalysed by precorrin-6B C5,15-methyltransferase / cobalt-precorrin-6B C5,C15-methyltransferase: AYR47_10200.
(9) Precorrin 8X <=> Hydrogenobyrinate (R05177, EC 5.4.99.61). Catalysed by precorrin-8X/cobalt-precorrin-8 methylmutase: AYR47_10210.
(10) Hydrogenobyrinate <=> Hydrogenobyrinate a,c diamide. Hydrogenobyrinate + 2 L-Glutamine + 2 ATP + 2 H2O <=> Hydrogenobyrinate a,c diamide + 2 Orthophosphate + 2 L-Glutamate + 2 ADP (R05224, EC 6.3.5.9). Catalysed by cobyrinic acid a,c-diamide synthase: AYR47_29145.
(11) Hydrogenobyrinate a,c diamide <=> Cob(II)yrinate a,c diamide. Hydrogenobyrinate a,c diamide + Cobalt ion + ATP + H2O <=> Cob(II)yrinate a,c diamide + Orthophosphate + ADP + H+ (R05227, EC 6.6.1.2). Catalysed by cobaltochelatase CobN: AYR47_20190.

Cobalamin biosynthesis, anaerobic, uroporphyrinogen III => sirohydrochlorin => cobyrinate a,c-diamide (module M00924, partly present)
(1) Uroporphyrinogen III <=> Precorrin 2. Reaction R03194 (AYR47_25505, AYR47_29845, AYR47_05835), as in step 6 of module M00846.
(2) Precorrin 2 <=> Sirohydrochlorin. Reaction R03947 (AYR47_25505), as in step 7 of module M00846.
(3) Sirohydrochlorin <=> Cobalt-sirohydrochlorin. Reaction R05807. No gene is listed for this step.
(4) Cobalt-sirohydrochlorin <=> Cobalt-factor III. Cobalt-sirohydrochlorin + S-Adenosyl-L-methionine <=> Cobalt-factor III + S-Adenosyl-L-homocysteine (R05808, EC 2.1.1.151). Catalysed by precorrin-2/cobalt-factor-2 C20-methyltransferase: AYR47_10215.
(5) Cobalt-factor III <=> Cobalt-precorrin 4. S-Adenosyl-L-methionine + Cobalt-factor III + Reduced acceptor <=> S-Adenosyl-L-homocysteine + Cobalt-precorrin 4 + Acceptor (R11580, EC 2.1.1.272). Catalysed by cobalt-precorrin 5A hydrolase / cobalt-factor III methyltransferase / precorrin-3B C17-methyltransferase: AYR47_10220.
(6) Cobalt-precorrin 4 <=> Cobalt-precorrin 5A. Cobalt-precorrin 4 + S-Adenosyl-L-methionine <=> Cobalt-precorrin 5A + S-Adenosyl-L-homocysteine (R05810, EC 2.1.1.271). Catalysed by precorrin-4/cobalt-precorrin-4 C11-methyltransferase: AYR47_20165.
(7) Cobalt-precorrin 5A <=> Cobalt-precorrin 5B. Cobalt-precorrin 5A + H2O <=> Cobalt-precorrin 5B + Acetaldehyde (R07772, EC 3.7.1.12). Catalysed by cobalt-precorrin 5A hydrolase: AYR47_20170; cobalt-precorrin 5A hydrolase / cobalt-factor III methyltransferase / precorrin-3B C17-methyltransferase: AYR47_10220.
(8) Cobalt-precorrin 5B <=> Cobalt-precorrin 6. Reaction R07773. No gene is listed for this step.
(9) Cobalt-precorrin 6 <=> Cobalt-dihydro-precorrin 6. Cobalt-precorrin 6 + NADH + H+ <=> Cobalt-dihydro-precorrin 6 + NAD+ (R05812, EC 1.3.1.106). Catalysed by precorrin-6A/cobalt-precorrin-6A reductase: AYR47_10195.
(10) Cobalt-dihydro-precorrin 6 <=> Cobalt-precorrin 7. Cobalt-dihydro-precorrin 6 + S-Adenosyl-L-methionine <=> Cobalt-precorrin 7 + S-Adenosyl-L-homocysteine + CO2 (R07774, EC 2.1.1.196). Catalysed by precorrin-6B C5,15-methyltransferase / cobalt-precorrin-6B C5,C15-methyltransferase: AYR47_10200.
(11) Cobalt-precorrin 7 <=> Cobalt-precorrin 8. Cobalt-precorrin 7 + S-Adenosyl-L-methionine <=> Cobalt-precorrin 8 + S-Adenosyl-L-homocysteine (R07775, EC 2.1.1.289). Catalysed by precorrin-6B C5,15-methyltransferase / cobalt-precorrin-6B C5,C15-methyltransferase: AYR47_10200.
(12) Cobalt-precorrin 8 <=> Cobyrinate (R05814, EC 5.4.99.60). Catalysed by precorrin-8X/cobalt-precorrin-8 methylmutase: AYR47_10210.
(13) Cobyrinate <=> Cob(II)yrinate a,c diamide. Cobyrinate + 2 L-Glutamine + 2 ATP + 2 H2O <=> Cob(II)yrinate a,c diamide + 2 L-Glutamate + 2 ADP + 2 Orthophosphate (R05815, EC 6.3.5.11). Catalysed by cobyrinic acid a,c-diamide synthase: AYR47_29145.

Leucine degradation, leucine => acetoacetate + acetyl-CoA (module M00036, partly present)
(1) L-Leucine <=> 4-Methyl-2-oxopentanoate. L-Leucine + 2-Oxoglutarate <=> 4-Methyl-2-oxopentanoate + L-Glutamate (R01090, EC 2.6.1.42). Catalysed by branched-chain amino acid aminotransferase: AYR47_17575.
(2) 4-Methyl-2-oxopentanoate + Enzyme N6-(lipoyl)lysine => [Dihydrolipoyllysine-residue (2-methylpropanoyl)transferase] S-(3-methylbutanoyl)dihydrolipoyllysine. 4-Methyl-2-oxopentanoate + Thiamin diphosphate <=> 3-Methyl-1-hydroxybutyl-ThPP + CO2 (R07601, EC 1.2.4.4). Catalysed by 2-oxoisovalerate dehydrogenase E1 component subunit alpha: AYR47_17595. Then: 3-Methyl-1-hydroxybutyl-ThPP + Enzyme N6-(lipoyl)lysine <=> [Dihydrolipoyllysine-residue (2-methylpropanoyl)transferase] S-(3-methylbutanoyl)dihydrolipoyllysine + Thiamin diphosphate (R07602, EC 1.2.4.4). Catalysed by 2-oxoisovalerate dehydrogenase E1 component subunit alpha: AYR47_17595.
(3) [Dihydrolipoyllysine-residue (2-methylpropanoyl)transferase] S-(3-methylbutanoyl)dihydrolipoyllysine <=> 3-Methylbutanoyl-CoA + Enzyme N6-(dihydrolipoyl)lysine. 3-Methylbutanoyl-CoA + Enzyme N6-(dihydrolipoyl)lysine <=> CoA + [Dihydrolipoyllysine-residue (2-methylpropanoyl)transferase] S-(3-methylbutanoyl)dihydrolipoyllysine (R04097, EC 2.3.1.168). Catalysed by 2-oxoisovalerate dehydrogenase E2 component (dihydrolipoyl transacylase): AYR47_17585.
(4) Enzyme N6-(dihydrolipoyl)lysine <=> Enzyme N6-(lipoyl)lysine. Reaction R07618 (AYR47_16265, AYR47_17580), as in step 6 of module M00009.
(5) From the product of step 3: 3-Methylbutanoyl-CoA <=> 3-Methylcrotonyl-CoA. 3-Methylbutanoyl-CoA + FAD <=> 3-Methylcrotonyl-CoA + FADH2 (R04095, EC 1.3.8.4, 1.3.8.7). Catalysed by acyl-CoA dehydrogenase: AYR47_18005, AYR47_23825, AYR47_26255; isovaleryl-CoA dehydrogenase: AYR47_26280.
(6) 3-Methylcrotonyl-CoA <=> 3-Methylglutaconyl-CoA. ATP + 3-Methylcrotonyl-CoA + HCO3- <=> ADP + Orthophosphate + 3-Methylglutaconyl-CoA (R04138, EC 6.4.1.4). Catalysed by 3-methylcrotonyl-CoA carboxylase alpha subunit: AYR47_26295.
(7) 3-Methylglutaconyl-CoA <=> (S)-3-Hydroxy-3-methylglutaryl-CoA. (S)-3-Hydroxy-3-methylglutaryl-CoA <=> 3-Methylglutaconyl-CoA + H2O (R02085, EC 4.2.1.18). Catalysed by methylglutaconyl-CoA hydratase: AYR47_26290.
(8) (S)-3-Hydroxy-3-methylglutaryl-CoA <=> Acetoacetate. (S)-3-Hydroxy-3-methylglutaryl-CoA <=> Acetyl-CoA + Acetoacetate (R01360, EC 4.1.3.4). Catalysed by hydroxymethylglutaryl-CoA lyase: AYR47_14325, AYR47_18215, AYR47_26270.

Methionine biosynthesis, aspartate => homoserine => methionine (module M00017, partly present)
(1) L-Aspartate <=> 4-Phospho-L-aspartate. Reaction R00480 (AYR47_30535), as in step 1 of module M00018.
(2) 4-Phospho-L-aspartate <=> L-Aspartate 4-semialdehyde. Reaction R02291 (AYR47_27515), as in step 2 of module M00018.
(3) L-Aspartate 4-semialdehyde <=> L-Homoserine. Reaction R01773 (AYR47_00935), as in step 3 of module M00018. Alternatively: Reaction R01775 (AYR47_00935), as in step 3 of module M00018.
(4) L-Homoserine <=> O-Succinyl-L-homoserine. Succinyl-CoA + L-Homoserine <=> CoA + O-Succinyl-L-homoserine (R01777, EC 2.3.1.46). Catalysed by homoserine O-acetyltransferase/O-succinyltransferase: metX (AYR47_05000).
(5) O-Succinyl-L-homoserine <=> L-Cystathionine. Reaction R03260. No gene is listed for this step.
(6) From the product of step 3: L-Homoserine <=> O-Phospho-L-homoserine. Reaction R01771 (thrH, AYR47_07460), as in step 4 of module M00018.
(7) O-Phospho-L-homoserine <=> L-Cystathionine. Reaction R13363. No gene is listed for this step.
(8) L-Cystathionine <=> L-Homocysteine. L-Cystathionine + H2O <=> L-Homocysteine + Ammonia + Pyruvate (R01286, EC 4.4.1.13). Catalysed by cysteine-S-conjugate beta-lyase: AYR47_21585; cysteine-S-conjugate beta-lyase: AYR47_21520.
(9) L-Homocysteine <=> L-Methionine. 5-Methyltetrahydrofolate + L-Homocysteine <=> Tetrahydrofolate + L-Methionine (R00946, EC 2.1.1.13). Catalysed by 5-methyltetrahydrofolate--homocysteine methyltransferase: AYR47_20150. Alternatively: 5-Methyltetrahydropteroyltri-L-glutamate + L-Homocysteine <=> Tetrahydropteroyltri-L-glutamate + L-Methionine (R04405, EC 2.1.1.14). Catalysed by 5-methyltetrahydropteroyltriglutamate--homocysteine methyltransferase: AYR47_28195.

Cobalamin biosynthesis, cobyrinate a,c-diamide => cobalamin (module M00122, partly present)
(1) Cob(II)yrinate a,c diamide <=> Adenosyl cobyrinate a,c diamide. 2 ATP + 2 Cob(II)yrinate a,c diamide + [Reduced NADPH---hemoprotein reductase] <=> 2 Triphosphate + 2 Adenosyl cobyrinate a,c diamide + [Oxidized NADPH---hemoprotein reductase] (R12184, EC 2.5.1.17). Catalysed by cob(I)alamin adenosyltransferase: AYR47_00570; cob(I)alamin adenosyltransferase: AYR47_29150.
(2) Adenosyl cobyrinate a,c diamide <=> Adenosyl cobyrinate hexaamide. Adenosyl cobyrinate a,c diamide + 4 L-Glutamine + 4 ATP + 4 H2O <=> Adenosyl cobyrinate hexaamide + 4 L-Glutamate + 4 Orthophosphate + 4 ADP (R05225, EC 6.3.5.10). Catalysed by adenosylcobyric acid synthase: AYR47_29125.
(3) Adenosyl cobyrinate hexaamide <=> Adenosyl cobinamide. ATP + Adenosyl cobyrinate hexaamide + (R)-1-Aminopropan-2-ol <=> ADP + Orthophosphate + Adenosyl cobinamide (R07302, EC 6.3.1.10). Catalysed by cobalamin biosynthesis protein CobC: AYR47_29130; adenosylcobinamide-phosphate synthase: AYR47_29135.
(4) Adenosyl cobinamide <=> Adenosyl cobinamide phosphate. Adenosyl cobinamide + ATP <=> Adenosyl cobinamide phosphate + ADP (R05221, EC 2.7.1.156). Catalysed by adenosylcobinamide kinase / adenosylcobinamide-phosphate guanylyltransferase: AYR47_29120. Alternatively: Adenosyl cobinamide + GTP <=> Adenosyl cobinamide phosphate + GDP (R06558, EC 2.7.1.156). Catalysed by adenosylcobinamide kinase / adenosylcobinamide-phosphate guanylyltransferase: AYR47_29120.
* Alternative to steps 3-4: Adenosyl cobyrinate hexaamide <=> Adenosyl cobinamide phosphate. Adenosyl cobyrinate hexaamide + D-1-Aminopropan-2-ol O-phosphate + ATP <=> Adenosyl cobinamide phosphate + ADP + Orthophosphate (R06529, EC 6.3.1.10). Catalysed by cobalamin biosynthesis protein CobC: AYR47_29130; adenosylcobinamide-phosphate synthase: AYR47_29135.
(5) Adenosyl cobinamide phosphate <=> Adenosine-GDP-cobinamide. Adenosyl cobinamide phosphate + GTP <=> Adenosine-GDP-cobinamide + Diphosphate (R05222, EC 2.7.7.62). Catalysed by adenosylcobinamide kinase / adenosylcobinamide-phosphate guanylyltransferase: AYR47_29120.
(6) New starting compound: Dimethylbenzimidazole <=> N1-(5-Phospho-alpha-D-ribosyl)-5,6-dimethylbenzimidazole. Reaction R04148. No gene is listed for this step.
(7) N1-(5-Phospho-alpha-D-ribosyl)-5,6-dimethylbenzimidazole <=> alpha-Ribazole. N1-(5-Phospho-alpha-D-ribosyl)-5,6-dimethylbenzimidazole + H2O <=> alpha-Ribazole + Orthophosphate (R04594, EC 3.1.3.73). Catalysed by alpha-ribazole phosphatase: AYR47_29110.
(8) Adenosine-GDP-cobinamide + alpha-Ribazole <=> Cobamide coenzyme. Cobamide coenzyme + GMP <=> Adenosine-GDP-cobinamide + alpha-Ribazole (R05223, EC 2.7.8.26). Catalysed by adenosylcobinamide-GDP ribazoletransferase: AYR47_29105.

Reductive citrate cycle (Arnon-Buchanan cycle) (module M00173, partly present)
(1) Acetyl-CoA <=> Pyruvate. Reaction R01196 or R10866. No gene is listed for this step.
(2) Pyruvate <=> Phosphoenolpyruvate. ATP + Pyruvate + H2O <=> AMP + Phosphoenolpyruvate + Orthophosphate (R00199, EC 2.7.9.2). Catalysed by pyruvate, water dikinase: AYR47_29885.
(3) Phosphoenolpyruvate <=> Oxaloacetate. Orthophosphate + Oxaloacetate <=> H2O + Phosphoenolpyruvate + CO2 (R00345, EC 4.1.1.31). Catalysed by phosphoenolpyruvate carboxylase: AYR47_13405.
* Alternative to steps 2-3: Pyruvate <=> Oxaloacetate. ATP + Pyruvate + HCO3- <=> ADP + Orthophosphate + Oxaloacetate (R00344, EC 6.4.1.1). Catalysed by pyruvate carboxylase subunit A: AYR47_06520; pyruvate carboxylase subunit B: AYR47_06515.
(4) Oxaloacetate <=> (S)-Malate. Reaction R00342. No gene is listed for this step.
(5) (S)-Malate <=> Fumarate. Reaction R01082 (AYR47_00675, aspA, fumC, AYR47_28285), as in step 9 of module M00009.
(6) Fumarate <=> Succinate. Reaction R02164 (sdhA, sdhB, AYR47_16235, AYR47_16240), as in step 8 of module M00009.
(7) Succinate <=> Succinyl-CoA. Reaction R00405 (AYR47_16275, sucC), as in step 7 of module M00009.
(8) Succinyl-CoA <=> 2-Oxoglutarate. Reaction R01197. No gene is listed for this step.
(9) 2-Oxoglutarate <=> Isocitrate. Reaction R00267 (AYR47_25565, AYR47_25570), as in step 3 of module M00009.
(10) Isocitrate <=> cis-Aconitate. Reaction R01900 (AYR47_14975, AYR47_19940), as in step 2 of module M00009.
(11) cis-Aconitate <=> Citrate. Reaction R01325 (AYR47_14975, AYR47_19940), as in step 2 of module M00009.
(12) Citrate <=> (3S)-Citryl-CoA. Reaction R01322. No gene is listed for this step.
(13) (3S)-Citryl-CoA <=> Oxaloacetate + Acetyl-CoA. Reaction R00354. No gene is listed for this step.

KDO2-lipid A biosynthesis, Raetz pathway, LpxL-LpxM type (module M00060, partly present)
(1) UDP-N-acetyl-alpha-D-glucosamine <=> UDP-3-O-(3-hydroxytetradecanoyl)-N-acetylglucosamine. (3R)-3-Hydroxytetradecanoyl-[acyl-carrier protein] + UDP-N-acetyl-alpha-D-glucosamine <=> Acyl-carrier protein + UDP-3-O-(3-hydroxytetradecanoyl)-N-acetylglucosamine (R04567, EC 2.3.1.129). Catalysed by UDP-N-acetylglucosamine acyltransferase: AYR47_13615.
(2) UDP-3-O-(3-hydroxytetradecanoyl)-N-acetylglucosamine <=> UDP-3-O-(3-hydroxytetradecanoyl)-D-glucosamine. UDP-3-O-(3-hydroxytetradecanoyl)-N-acetylglucosamine + H2O <=> UDP-3-O-(3-hydroxytetradecanoyl)-D-glucosamine + Acetate (R04587, EC 3.5.1.108). Catalysed by UDP-3-O-[3-hydroxymyristoyl] N-acetylglucosamine deacetylase: AYR47_12045.
(3) UDP-3-O-(3-hydroxytetradecanoyl)-D-glucosamine <=> UDP-2,3-bis(3-hydroxytetradecanoyl)glucosamine. UDP-3-O-(3-hydroxytetradecanoyl)-D-glucosamine + (3R)-3-Hydroxytetradecanoyl-[acyl-carrier protein] <=> UDP-2,3-bis(3-hydroxytetradecanoyl)glucosamine + Acyl-carrier protein (R04550, EC 2.3.1.191). Catalysed by UDP-3-O-[3-hydroxymyristoyl] glucosamine N-acyltransferase: AYR47_13605.
(4) UDP-2,3-bis(3-hydroxytetradecanoyl)glucosamine <=> Lipid X. UDP-2,3-bis(3-hydroxytetradecanoyl)glucosamine + H2O <=> UMP + Lipid X (R04549, EC 3.6.1.54). Catalysed by UDP-2,3-diacylglucosamine hydrolase: AYR47_26205.
(5) UDP-2,3-bis(3-hydroxytetradecanoyl)glucosamine + Lipid X <=> Lipid A disaccharide. UDP-2,3-bis(3-hydroxytetradecanoyl)glucosamine + Lipid X <=> UDP + Lipid A disaccharide (R04606, EC 2.4.1.182). Catalysed by lipid-A-disaccharide synthase: AYR47_13620.
(6) Lipid A disaccharide <=> 2,3,2'3'-Tetrakis(3-hydroxytetradecanoyl)-D-glucosaminyl-1,6-beta-D-glucosamine 1,4'-bisphosphate. ATP + Lipid A disaccharide <=> ADP + 2,3,2'3'-Tetrakis(3-hydroxytetradecanoyl)-D-glucosaminyl-1,6-beta-D-glucosamine 1,4'-bisphosphate (R04657, EC 2.7.1.130). Catalysed by tetraacyldisaccharide 4'-kinase: AYR47_25375.
(7) 2,3,2'3'-Tetrakis(3-hydroxytetradecanoyl)-D-glucosaminyl-1,6-beta-D-glucosamine 1,4'-bisphosphate <=> 3-Deoxy-D-manno-octulosonyl-lipid IV(A). 2,3,2'3'-Tetrakis(3-hydroxytetradecanoyl)-D-glucosaminyl-1,6-beta-D-glucosamine 1,4'-bisphosphate + CMP-3-deoxy-D-manno-octulosonate <=> 3-Deoxy-D-manno-octulosonyl-lipid IV(A) + CMP (R04658, EC 2.4.99.12). Catalysed by 3-deoxy-D-manno-octulosonic-acid transferase: AYR47_09645.
(8) 3-Deoxy-D-manno-octulosonyl-lipid IV(A) <=> KDO2-lipid IVA. 3-Deoxy-D-manno-octulosonyl-lipid IV(A) + CMP-3-deoxy-D-manno-octulosonate <=> KDO2-lipid IVA + CMP (R05074, EC 2.4.99.13). Catalysed by 3-deoxy-D-manno-octulosonic-acid transferase: AYR47_09645.
(9) KDO2-lipid IVA <=> Lauroyl-KDO2-lipid IV(A). Reaction R05146. No gene is listed for this step.
(10) Lauroyl-KDO2-lipid IV(A) <=> KDO2-lipid A. Reaction R05075. No gene is listed for this step.

Lysine biosynthesis, succinyl-DAP pathway, aspartate => lysine (module M00016, partly present)
(1) L-Aspartate <=> 4-Phospho-L-aspartate. Reaction R00480 (AYR47_30535), as in step 1 of module M00018.
(2) 4-Phospho-L-aspartate <=> L-Aspartate 4-semialdehyde. Reaction R02291 (AYR47_27515), as in step 2 of module M00018.
(3) L-Aspartate 4-semialdehyde <=> (2S,4S)-4-Hydroxy-2,3,4,5-tetrahydrodipicolinate. L-Aspartate 4-semialdehyde + Pyruvate <=> (2S,4S)-4-Hydroxy-2,3,4,5-tetrahydrodipicolinate + H2O (R10147, EC 4.3.3.7). Catalysed by 4-hydroxy-tetrahydrodipicolinate synthase: AYR47_14280, AYR47_14590, AYR47_23515.
(4) (2S,4S)-4-Hydroxy-2,3,4,5-tetrahydrodipicolinate <=> 2,3,4,5-Tetrahydrodipicolinate. Reaction R04198 or R04199. No gene is listed for this step.
(5) 2,3,4,5-Tetrahydrodipicolinate <=> N-Succinyl-2-L-amino-6-oxoheptanedioate. Succinyl-CoA + 2,3,4,5-Tetrahydrodipicolinate + H2O <=> CoA + N-Succinyl-2-L-amino-6-oxoheptanedioate (R04365, EC 2.3.1.117). Catalysed by 2,3,4,5-tetrahydropyridine-2,6-dicarboxylate N-succinyltransferase: AYR47_13525.
(6) N-Succinyl-2-L-amino-6-oxoheptanedioate <=> N-Succinyl-LL-2,6-diaminoheptanedioate. N-Succinyl-LL-2,6-diaminoheptanedioate + 2-Oxoglutarate <=> N-Succinyl-2-L-amino-6-oxoheptanedioate + L-Glutamate (R04475, EC 2.6.1.17). Catalysed by acetylornithine/N-succinyldiaminopimelate aminotransferase: AYR47_04205, AYR47_15275; N-succinyldiaminopimelate aminotransferase: AYR47_13540.
(7) N-Succinyl-LL-2,6-diaminoheptanedioate <=> LL-2,6-Diaminoheptanedioate. N-Succinyl-LL-2,6-diaminoheptanedioate + H2O <=> Succinate + LL-2,6-Diaminoheptanedioate (R02734, EC 3.5.1.18). Catalysed by succinyl-diaminopimelate desuccinylase: AYR47_13500.
(8) LL-2,6-Diaminoheptanedioate <=> meso-2,6-Diaminoheptanedioate (R02735, EC 5.1.1.7). Catalysed by diaminopimelate epimerase: AYR47_05900, AYR47_17220, AYR47_24825.
(9) meso-2,6-Diaminoheptanedioate <=> L-Lysine. meso-2,6-Diaminoheptanedioate <=> L-Lysine + CO2 (R00451, EC 4.1.1.20). Catalysed by diaminopimelate decarboxylase: AYR47_05895.

Pimeloyl-ACP biosynthesis, BioC-BioH pathway, malonyl-ACP => pimeloyl-ACP (module M00572, partly present)
(1) Malonyl-[acyl-carrier protein] <=> Malonyl-[acp] methyl ester. S-Adenosyl-L-methionine + Malonyl-[acyl-carrier protein] <=> S-Adenosyl-L-homocysteine + Malonyl-[acp] methyl ester (R09543, EC 2.1.1.197). Catalysed by malonyl-CoA O-methyltransferase: AYR47_04245.
(2) Malonyl-[acp] methyl ester <=> 3-Ketoglutaryl-[acp] methyl ester. Malonyl-[acp] methyl ester + Malonyl-[acyl-carrier protein] <=> 3-Ketoglutaryl-[acp] methyl ester + CO2 + Acyl-carrier protein (R10115, EC 2.3.1.179, 2.3.1.41). Catalysed by 3-oxoacyl-[acyl-carrier-protein] synthase I: AYR47_09310; 3-oxoacyl-[acyl-carrier-protein] synthase II: AYR47_09295, AYR47_30315.
(3) 3-Ketoglutaryl-[acp] methyl ester <=> 3-Hydroxyglutaryl-[acp] methyl ester. 3-Ketoglutaryl-[acp] methyl ester + NADPH + H+ <=> 3-Hydroxyglutaryl-[acp] methyl ester + NADP+ (R10116, EC 1.1.1.100). Catalysed by 3-oxoacyl-[acyl-carrier protein] reductase: AYR47_08310, fabG, AYR47_12675, AYR47_17160, AYR47_25190, AYR47_25200, AYR47_26170, AYR47_26840, AYR47_30000.
(4) 3-Hydroxyglutaryl-[acp] methyl ester <=> Enoylglutaryl-[acp] methyl ester. 3-Hydroxyglutaryl-[acp] methyl ester <=> Enoylglutaryl-[acp] methyl ester + H2O (R10117, EC 4.2.1.59). Catalysed by 3-hydroxyacyl-[acyl-carrier-protein] dehydratase: AYR47_13610.
(5) Enoylglutaryl-[acp] methyl ester <=> Glutaryl-[acp] methyl ester. Reaction R10118. No gene is listed for this step.
